2572075.3 (emmamglass/PATHGENN): Benzoate degradation
Organism: Campylobacter jejuni
4 reactions and 5 genes.
The model file names no subsystems; reactions are grouped by the subsystem or pathway that their identifiers have in BiGG, VMH, KEGG or MetaCyc, so a group may be only a fragment of its pathway.
Identifiers like hhm:BN341_12140 are KEGG genes, often of other species, which seem to stand in for this genome's matching genes.

1. 4-Carboxymuconolactone carboxy-lyase, EC 4.1.1.44
   4-Carboxymuconolactone + H+ => 3-oxoadipate-enol-lactone + CO2  (cytosol)
   Genes: hhm:BN341_12140 or cjm:CJM1_1495

2. 4-oxalocrotonate tautomerase, EC 5.3.2.-, 5.3.2.6
   2-Hydroxymuconate <=> 4-Oxalocrotonate  (cytosol)
   Genes: cjs:CJS3_0260

3. 2-Pyrone-4,6-dicarboxylate lactonohydrolase, EC 3.1.1.57
   2-Pyrone-4,6-dicarboxylate + H2O <=> 4-Carboxy-2-hydroxyhexa-2,4-dienedioate + H+  (cytosol)
   Genes: svc:STVA_09650

4. (S)-3-Hydroxybutanoyl-CoA:NADP+ oxidoreductase, EC 1.1.1.157
   NADPH + H+ + Acetoacetyl-CoA <=> (S)-3-Hydroxybutyryl-CoA + NADP  (cytosol)
   Genes: cjz:M635_02310